Lysine degradation in Neisseria meningitidis serogroup B (strain M04-240196)
Subsystem of Path2Models BMID000000142741, a genome-scale metabolic model of Neisseria meningitidis serogroup B (strain M04-240196). It holds 2 reactions and 2 genes.
The model assigns no subsystems; reactions are grouped by the KEGG pathway of their KEGG reaction, so a group may be only a fragment of its pathway. Arrows are two-way because the pipeline did not curate directions.

1. 2-Oxoadipate:lipoamde 2-oxidoreductase(decarboxylating and acceptor-succinylating) (MNXR48472_i), EC 1.2.4.2
   2 H(+) + 2-oxoadipate(2-) + Enzyme N6-(lipoyl)lysine <=> CO(2) + [Dihydrolipoyllysine-residue succinyltransferase] S-glutaryldihydrolipoyllysine  (intracellular)
   Genes: NMBM04240196_1207

2. Glutaryl-CoA:dihydrolipoamide S-succinyltransferase (MNXR15077_i), EC 2.3.1.61
   dihydrolipoylprotein + glutaryl-CoA(5-) <=> CoA + [Dihydrolipoyllysine-residue succinyltransferase] S-glutaryldihydrolipoyllysine  (intracellular)
   Genes: NMBM04240196_1206

Genes: NMBM04240196_1207, NMBM04240196_1206